Urea cycle/amino group metabolism in Bacteroides thetaiotaomicron VPI-5482
Subsystem of iexGF_MM_BT (opencobra/cobratoolbox), a genome-scale metabolic model of Bacteroides thetaiotaomicron VPI-5482. It holds 24 reactions and 20 genes.

1. arginase (m) (MMARGNm)
   MMh2o + MMarg-L -> MMurea + MMorn  (mitochondrion)
   Genes: 11847.1

2. ornithine carbamoyltransferase, irreversible (MMOCBTm)
   MMorn + MMcbp -> MMh + MMpi + MMcitr-L  (mitochondrion)
   Genes: 18416.1

3. N-acetyl-g-glutamyl-phosphate reductase, irreversible, mitochondrial (MMAGPRim)
   MMh + MMnadph + MMacg5p -> MMnadp + MMpi + MMacg5sa  (mitochondrion)
   Genes: 56454.1

4. glutamate-5-semialdehyde dehydrogenase (m) (MMG5SDym)
   MMh + MMnadph + MMglu5p -> MMnadp + MMpi + MMglu5sa  (mitochondrion)
   Genes: 56454.1

5. ornithine transaminase reversible (m) (MMORNTArm)
   MMakg + MMorn <-> MMglu-L + MMglu5sa  (mitochondrion)
   Genes: 18242.1

6. N-acteylglutamate synthase, mitochondrial (MMACGSm)
   MMglu-L + MMaccoa -> MMh + MMcoa + MMacglu  (mitochondrion)
   Genes: 217214.1

7. glutamate 5-kinase (m) (MMGLU5Km)
   MMglu-L + MMatp -> MMadp + MMglu5p  (mitochondrion)
   Genes: 56454.1

8. Urea transport via diffusion (MMUREAtm)
   MMurea [cytosol] <-> MMurea [mitochondrion]
   Genes: 64008.1

9. L-glutamate 5-semialdehyde dehydratase (spontaneous) (MMG5SADs)
   MMglu5sa -> MMh2o + MMh + MM1pyr5c  (cytosol)

10. pyrroline-5-carboxylate reductase (MMP5CR)
   2 MMh + MMnadph + MM1pyr5c -> MMnadp + MMpro-L  (cytosol)
   Genes: 69051.1 or 66194.1

11. pyrroline-5-carboxylate reductase (MMP5CRx)
   2 MMh + MMnadh + MM1pyr5c -> MMnad + MMpro-L  (cytosol)
   Genes: 69051.1 or 66194.1

12. acetylornithine deacetylase (MMACODA)
   MMh2o + MMacorn -> MMac + MMorn  (cytosol)
   Genes: 109652.1

13. glycine amidinotransferase (c) (MMGLYAMDTRc)
   MMgly + MMarg-L <-> MMorn + MMgudac  (cytosol)
   Genes: 67092.1

14. guanidinoacetate N-methyltransferase (c) (MMGACMTRc)
   MMamet + MMgudac <-> MMh + MMahcys + MMcreat  (cytosol)
   Genes: 14431.1 or 14431.2

15. ATP Creatine kinase (c) (MMCKc)
   MMatp + MMcreat <-> MMadp + MMpcreat  (cytosol)
   Genes: 12709.1 or 12715.1

16. Creatinine synthase (MMCRTNsyn)
   MMpcreat -> MMh + MMpi + MMcrtn  (cytosol)

17. Ornithine Decarboxylase (MMORNDC)
   MMh + MMorn -> MMco2 + MMptrc  (cytosol)
   Genes: 18263.1

18. spermidine synthase (MMSPMS)
   MMametam + MMptrc -> MMh + MM5mta + MMspmd  (cytosol)
   Genes: 20810.1

19. spermine synthase (MMSPRMS)
   MMametam + MMspmd -> MMh + MMsprm + MM5mta  (cytosol)
   Genes: 20603.1

20. Creatine transport to/from mitochondria via diffusion (MMCREATtmdiffir)
   MMcreat [cytosol] -> MMcreat [mitochondrion]

21. ATP Creatine kinase (MMCK)
   MMatp + MMcreat -> MMadp + MMpcreat  (mitochondrion)
   Genes: 76722.1

22. Phosphocreatine transport to/from mitochondria via diffusion (MMPCREATtmdiffir)
   MMpcreat [mitochondrion] -> MMpcreat [cytosol]

23. arginase (MMARGN)
   MMh2o + MMarg-L -> MMorn + MMurea  (cytosol)
   Genes: 11846.1

24. Sarcosine dehydrogenase (m) (MMSARDHm)
   MMfad + MMsarcs + MMthf -> MMfadh2 + MMgly + MMmlthf  (mitochondrion)
   Genes: 192166.1

Genes: 217214.1, 109652.1, 56454.1, 11846.1, 11847.1, 76722.1, 12709.1, 12715.1, 14431.1, 14431.2, 67092.1, 18416.1, 18263.1, 18242.1, 69051.1, 66194.1, 192166.1, 20810.1, 20603.1, 64008.1